Bile acid metabolism in Escherichia coli 83972
Subsystem of AGORA2 Escherichia coli 83972, a genome-scale metabolic model of Escherichia coli 83972, version 2.01. It holds 6 reactions and 2 genes.

- Cholate + NAD+ ⇌ 3alpha,12alpha-Dihydroxy-7-oxo-5beta-cholanate + H+ + NADH in the cytosol. 7-alpha-hydroxysteroid dehydrogenase, no gene assigned.
- Cholate [periplasm] + NAD+ [cytosol] ⇌ 3alpha,12alpha-Dihydroxy-7-oxo-5beta-cholanate [periplasm] + H+ [cytosol] + NADH [cytosol]. 7-alpha hydroxysteroid dehydrogenase, NAD+ dependent, cholate specific, periplasmatic, no gene assigned.
- chenodeoxycholate [periplasm] + NAD+ [cytosol] ⇌ 7-Dehydrochenodeoxycholate [periplasm] + H+ [cytosol] + NADH [cytosol]. 7-alpha hydroxysteroid dehydrogenase, NAD+ dependent, chenodeoxycholate specific, periplasmatic, no gene assigned.
- Glycodeoxycholic Acid + H2O → deoxycholic acid + Glycine + H+ in the periplasm. Glycodeoxycholate hydrolysis by bile salt hydrolase (EC 3.5.1.24), periplasmatic, no gene assigned.
- 3alpha,7alpha,12alpha,24-Tetrahydroxy-5beta-cholestanoyl-CoA + NAD+ ⇌ 3alpha,7alpha,12alpha-trihydroxy-24-oxo-5beta-cholestan-26-oyl-CoA(4-) + H+ + NADH in the cytosol. rxn03289, encoded by HMPREF0358_RS00880 or HMPREF0358_RS04045.
- H2O + Taurodeoxycholic acid → deoxycholic acid + Taurine in the periplasm. Taurodeoxycholate hydrolysis by bile salt hydrolase (EC 3.5.1.24), periplasmatic, no gene assigned.